Lactobacillus aviarius strain UMNLAv9 (Tjmoutinho/Lactobacillus): Primary bile acid biosynthesis
Organism: Ligilactobacillus aviarius
6 reactions and 3 genes.
The model file names no subsystems; reactions are grouped by the subsystem or pathway that their identifiers have in BiGG, VMH, KEGG or MetaCyc, so a group may be only a fragment of its pathway.

1. chenodeoxycholoyltaurine amidohydrolase, EC 3.5.1.24, 3.5.1.74
   H2O + Taurochenodeoxycholate <-> Taurine + Chenodiol  (cytosol)
   Genes: 1606__SBML_DOT3SBML_DOT__peg_._563 or 1606__SBML_DOT3SBML_DOT__peg_._785

2. Taurocholate amidohydrolase, EC 3.5.1.24
   H2O + Taurocholate <-> Taurine + Cholate  (cytosol)
   Genes: 1606__SBML_DOT3SBML_DOT__peg_._563 or 1606__SBML_DOT3SBML_DOT__peg_._785

3. Glycocholate amidohydrolase, EC 3.5.1.24
   H2O + Glycocholate <-> Glycine + Cholate  (cytosol)
   Genes: 1606__SBML_DOT3SBML_DOT__peg_._563 or 1606__SBML_DOT3SBML_DOT__peg_._785

4. Glycochenodeoxycholate amidohydrolase, EC 3.5.1.24
   H2O + Glycochenodeoxycholate <-> Glycine + Chenodiol  (cytosol)
   Genes: 1606__SBML_DOT3SBML_DOT__peg_._563 or 1606__SBML_DOT3SBML_DOT__peg_._785

5. 3alpha,7alpha,12alpha-trihydroxy-5beta-cholanoyl-CoA:propanoyl-CoA C-acyltransferase, EC 2.3.1.176
   Propionyl-CoA + Choloyl-CoA <-> CoA + 3alpha,7alpha,12alpha-Trihydroxy-5beta-24-oxocholestanoyl-CoA  (cytosol)
   Genes: 1606__SBML_DOT3SBML_DOT__peg_._477

6. Propanoyl-CoA:acetyl-CoA C-acyltransferase, EC 2.3.1.176
   Propionyl-CoA + Chenodeoxycholoyl-CoA <-> CoA + 3alpha,7alpha-Dihydroxy-5beta-24-oxocholestanoyl-CoA  (cytosol)
   Genes: 1606__SBML_DOT3SBML_DOT__peg_._477

Genes: 1606__SBML_DOT3SBML_DOT__peg_._563, 1606__SBML_DOT3SBML_DOT__peg_._785, 1606__SBML_DOT3SBML_DOT__peg_._477